A KEGG organism pathway
Organism: Listeria ivanovii subsp. ivanovii WSLC 3010 (Prokaryotes > Bacteria > Bacilli > Listeria)
The steps and any description are KEGG's general ones. This genome's genes are matched to them by orthology.

[Genes]
  JL52_00300: mevalonate kinase [K00869; EC 2.7.1.36]
  JL52_07975: isocitrate dehydrogenase [K00031; EC 1.1.1.42]
  JL52_14355: catalase [K03781; EC 1.11.1.6]
  JL52_07350: superoxide dismutase [K04564; EC 1.15.1.1]

Name of this pathway: Peroxisome - Listeria ivanovii subsp. ivanovii WSLC 3010
KEGG pathway lii04146
Class: Cellular Processes > Transport and catabolism
